Cardiolipin Biosynthesis CL(12:0/13:0/i-16:0/i-20:0) (SMP0189840)

Organism: Homo sapiens
Category: Metabolite Pathway / Metabolic

Description
Cardiolipin (CL) is an important component of the inner mitochondrial membrane where it constitutes about 20% of the total lipid composition. It is essential for the optimal function of numerous enzymes that are involved in mitochondrial energy metabolism (Wikipedia). Cardiolipin biosynthesis occurs mainly in the mitochondria, but there also exists an alternative synthesis route for CDP-diacylglycerol that takes place in the endoplasmic reticulum. This second route may supplement this pathway. All membrane-localized enzymes are coloured dark green in the image. First, dihydroxyacetone phosphate (or glycerone phosphate) from glycolysis is used by the cytosolic enzyme glycerol-3-phosphate dehydrogenase [NAD(+)] to synthesize sn-glycerol 3-phosphate. Second, the mitochondrial outer membrane enzyme glycerol-3-phosphate acyltransferase esterifies an acyl-group to the sn-1 position of sn-glycerol 3-phosphate to form 1-acyl-sn-glycerol 3-phosphate (lysophosphatidic acid or LPA). Third, the enzyme 1-acyl-sn-glycerol-3-phosphate acyltransferase converts LPA into phosphatidic acid (PA or 1,2-diacyl-sn-glycerol 3-phosphate) by esterifying an acyl-group to the sn-2 position of the glycerol backbone. PA is then transferred to the inner mitochondrial membrane to continue cardiolipin synthesis. Fourth, magnesium-dependent phosphatidate cytidylyltransferase catalyzes the conversion of PA into CDP-diacylglycerol. Fifth, CDP-diacylglycerol--glycerol-3-phosphate 3-phosphatidyltransferase synthesizes phosphatidylglycerophosphate (PGP). Sixth, phosphatidylglycerophosphatase and protein-tyrosine phosphatase dephosphorylates PGP to form phosphatidylglycerol (PG). Last, cardiolipin synthase catalyzes the synthesis of cardiolipin by transferring a phosphatidyl group from a second CDP-diacylglycerol to PG. It requires a divalent metal cation cofactor.

References
PMID 16678169, PMID 21173190, PMID 22409430, PMID 18238778, PMID 16460752, PMID 24549054, PMID 7772607, PMID 14702039, PMID 17974005